Streptomyces coelicolor A3(2) (ModelSEED/ProjectNotebooks): Benzoate degradation
Organism: Streptomyces coelicolor A3(2)
5 reactions and 10 genes.
The model file names no subsystems; reactions are grouped by the subsystem or pathway that their identifiers have in BiGG, VMH, KEGG or MetaCyc, so a group may be only a fragment of its pathway.

1. (S)-3-Hydroxybutanoyl-CoA:NADP+ oxidoreductase (rxn01452), EC 1.1.1.157
   NADP + (S)-3-Hydroxybutyryl-CoA ⇌ Acetoacetyl-CoA + H+ + NADPH  (cytosol)
   Genes: peg_6413 or peg_5337 or peg_1558 or peg_951

2. 2-Carboxy-2,5-dihydro-5-oxofuran-2-acetate lyase (decyclizing) (rxn02369), EC 5.5.1.2
   4-Carboxymuconolactone ⇌ H+ + 3-Carboxy-cis,cis-muconate  (cytosol)
   Genes: peg_6635

3. Protocatechuate:oxygen 3,4-oxidoreductase (decyclizing) (rxn01192), EC 1.13.11.3
   O2 + Protocatechuate → 2 H+ + 3-Carboxy-cis,cis-muconate  (cytosol)
   Genes: peg_6636 and peg_6637

4. 4-Carboxymuconolactone carboxy-lyase (rxn02483), EC 4.1.1.44
   4-Carboxymuconolactone + H+ → CO2 + 3-oxoadipate-enol-lactone  (cytosol)
   Genes: peg_6634 or peg_3828

5. 4-Carboxymethylbut-3-en-4-olide enol-lactonohydrolase (rxn02144), EC 3.1.1.24
   H2O + 3-oxoadipate-enol-lactone → 3-Oxoadipate + H+  (cytosol)
   Genes: peg_6281

Genes: peg_6413, peg_5337, peg_1558, peg_951, peg_6635, peg_6281, peg_6636, peg_6637, peg_6634, peg_3828